MODELID_2795088 (MelanieFerreira/projeto): Purine Catabolism
Organism: Homo sapiens
7 reactions and 4 genes.

- Phosphate + Guanosine <-> alpha-D-Ribose 1-phosphate + Guanine in the cytosol. purine-nucleoside phosphorylase (Guanosine) (EC 2.4.2.1), encoded by PNP.
- Phosphate + Deoxyguanosine <-> Guanine + 2-Deoxy-D-ribose 1-phosphate in the cytosol. purine-nucleoside phosphorylase (Deoxyguanosine) (EC 2.4.2.1), encoded by PNP.
- Phosphate + Deoxyadenosine <-> 2-Deoxy-D-ribose 1-phosphate + Adenine in the cytosol. purine-nucleoside phosphorylase (Deoxyadenosine) (EC 2.4.2.1), encoded by PNP.
- Phosphate + Deoxyinosine <-> 2-Deoxy-D-ribose 1-phosphate + Hypoxanthine in the cytosol. purine-nucleoside phosphorylase (Deoxyinosine) (EC 2.4.2.1), encoded by PNP.
- Phosphate + Inosine <-> alpha-D-Ribose 1-phosphate + Hypoxanthine in the cytosol. purine-nucleoside phosphorylase (Inosine) (EC 2.4.2.1), encoded by PNP.
- H+ + H2O + Adenosine -> Inosine + Ammonium in the cytosol. Adenosine deaminase (EC 3.5.4.4), encoded by ADA.
- IMP + H2O -> Phosphate + Inosine in the cytosol. _5'-nucleotidase (IMP) (EC 3.1.3.5), encoded by (NT5C2 or NT5C1B) or NT5C1B.